One subsystem of model_compartment_cleaned (CRISPR-CARB/Rhodobacter_sphaeroides_GEMs), a genome-scale metabolic model of Cereibacter sphaeroides: 470 reactions and 326 genes (part 1 of 3).
The model file names no subsystems; reactions are grouped by the subsystem or pathway that their identifiers have in BiGG, VMH, KEGG or MetaCyc, so a group may be only a fragment of its pathway.

1. L arginine transport via diffusion extracellular to periplasm
   L Arginine e [extracellular] ⇌ L Arginine p [periplasm]
   Genes: RSP_0842

2. L arginine transport via ABC system periplasm
   L Arginine p [periplasm] + ATP_c [cytosol] + H2O_c [cytosol] → ADP_c [cytosol] + L Arginine c [cytosol] + H_c [cytosol] + Phosphate_c [cytosol]
   Genes: RSP_3950 and RSP_3951 and RSP_3952 and RSP_3953

3. ATP synthase four protons for one ATP periplasm, EC 3.6.3.14
   ADP_c [cytosol] + 4 H_p [periplasm] + Phosphate_c [cytosol] ⇌ ATP_c [cytosol] + H2O_c [cytosol] + 3 H_c [cytosol]
   Genes: RSP_2297 and RSP_2299 and RSP_2298 and RSP_1038 and (RSP_1035 or RSP_1036 or RSP_7012)

4. L glutamate transport via ABC system periplasm
   ATP_c [cytosol] + L Glutamate p [periplasm] + H2O_c [cytosol] → ADP_c [cytosol] + L Glutamate c [cytosol] + H_c [cytosol] + Phosphate_c [cytosol]
   Genes: RSP_1747 and RSP_1748 and RSP_1749 and RSP_1750

5. molybdate transport via ABC system periplasm
   ATP_c [cytosol] + H2O_c [cytosol] + Molybdate_p [periplasm] ⇌ ADP_c [cytosol] + H_c [cytosol] + Molybdate_c [cytosol] + Phosphate_c [cytosol]
   Genes: RSP_3871 and RSP_3869 and RSP_3868

6. CustomReaction
   ATP_c [cytosol] + H2O_c [cytosol] + Nitrate_p [periplasm] ⇌ ADP_c [cytosol] + H_c [cytosol] + Nitrate_c [cytosol] + Phosphate_c [cytosol]
   Genes: (RSP_3154 and RSP_3151 and RSP_3152 and RSP_3153) or (RSP_3154 and RSP_0180 and RSP_0181 and RSP_0179)

7. ubiquinol ferricytochrome c oxidoreductase
   2 Cytochrome c3 c [cytosol] + 2 H_c [cytosol] + QH2_c [cytosol] ⇌ 2 Cytochrome c2 c [cytosol] + 4 H_p [periplasm] + Q_c [cytosol]
   Genes: RSP_1394 and RSP_1395

8. ferrocytochrome c oxygen oxidoreductase
   4 Cytochrome c2 c [cytosol] + 8 H_c [cytosol] + O2_c [cytosol] → 4 Cytochrome c3 c [cytosol] + 2 H2O_c [cytosol] + 4 H_p [periplasm]
   Genes: (RSP_1877 and RSP_1826 and RSP_1829) or (RSP_0117 and RSP_0118 and RSP_1829) or (RSP_0696 and RSP_0695 and RSP_0694 and RSP_0693)

9. L aspartate transport via ABC system periplasm
   L Aspartate p [periplasm] + ATP_c [cytosol] + H2O_c [cytosol] → ADP_c [cytosol] + L Aspartate c [cytosol] + H_c [cytosol] + Phosphate_c [cytosol]
   Genes: RSP_1747 and RSP_1748 and RSP_1749 and RSP_1750

10. NADH ubiquinone oxidoreductase
   5 H_c [cytosol] + NADH_c [cytosol] + Q_c [cytosol] ⇌ 4 H_p [periplasm] + NAD_c [cytosol] + QH2_c [cytosol]
   Genes: (RSP_0100 and RSP_0101 and RSP_0102 and RSP_0103 and RSP_0104 and RSP_0105 and RSP_0106 and RSP_0107 and RSP_0108 and RSP_0109 and RSP_0110 and RSP_0111 and RSP_0112) or (RSP_2512 and RSP_2513 and RSP_2514 and RSP_2515 and RSP_2516 and RSP_2518 and RSP_2521 and RSP_2522 and RSP_2523 and RSP_2525 and RSP_2526 and RSP_2527 and RSP_2529 and RSP_2530)

11. NADPH NAD oxidoreductase AB specific, EC 1.6.1.1
   2 H_p [periplasm] + NADH_c [cytosol] + NADP_c [cytosol] → 2 H_c [cytosol] + NAD_c [cytosol] + NADPH_c [cytosol]
   Genes: RSP_0240 and RSP_0239

12. ferrocytochrome c oxygen oxidoreductase
   2 H_c [cytosol] + 0.5 O2_c [cytosol] + QH2_c [cytosol] → H2O_c [cytosol] + 2 H_p [periplasm] + Q_c [cytosol]
   Genes: RSP_3097 and RSP_3098 Closed in the default model.

13. L glutamine transport via ABC system periplasm
   ATP_c [cytosol] + L Glutamine p [periplasm] + H2O_c [cytosol] → ADP_c [cytosol] + L Glutamine c [cytosol] + H_c [cytosol] + Phosphate_c [cytosol]
   Genes: (RSP_1747 and RSP_1748 and RSP_1749 and RSP_1750) or (RSP_0371 and RSP_0372 and RSP_0373 and RSP_0374)

14. sodium transport out via proton antiport cytoplasm to periplasm
   H_p [periplasm] + Na_c [cytosol] ⇌ H_c [cytosol] + Na_p [periplasm]
   Genes: RSP_0998

15. formate transport via proton symport uptake only periplasm
   Formate_p [periplasm] + H_p [periplasm] ⇌ Formate_c [cytosol] + H_c [cytosol]
   Genes: unknown gene

16. D gluconate transport via proton symport reversible periplasm
   GLCN_p [periplasm] + H_p [periplasm] ⇌ GLCN_c [cytosol] + H_c [cytosol]
   Genes: unknown gene

17. D glucuronate transport via proton symport reversible periplasm
   Glucuronate_p [periplasm] + H_p [periplasm] ⇌ Glucuronate_c [cytosol] + H_c [cytosol]
   Genes: unknown gene

18. nitrite transport in via proton symport reversible periplasm
   H_p [periplasm] + Nitrite_p [periplasm] ⇌ H_c [cytosol] + Nitrite_c [cytosol]
   Genes: unknown gene

19. CustomReaction
   2 3 Cyclic AMP p [periplasm] + H_p [periplasm] ⇌ 2 3 Cyclic AMP c [cytosol] + H_c [cytosol]
   Genes: unknown gene

20. CustomReaction
   2 3 Cyclic UMP p [periplasm] + H_p [periplasm] ⇌ 2 3 Cyclic UMP c [cytosol] + H_c [cytosol]
   Genes: unknown gene

21. CustomReaction
   2 3 Cyclic GMP p [periplasm] + H_p [periplasm] ⇌ 2 3 Cyclic GMP c [cytosol] + H_c [cytosol]
   Genes: unknown gene

22. CustomReaction
   D Altronate p [periplasm] + H_p [periplasm] ⇌ D Altronate c [cytosol] + H_c [cytosol]
   Genes: unknown gene

23. CustomReaction
   Hippurate_p [periplasm] + H_p [periplasm] ⇌ Hippurate_c [cytosol] + H_c [cytosol]
   Genes: unknown gene

24. CustomReaction
   Chitobiose_p [periplasm] + H_p [periplasm] ⇌ Chitobiose_c [cytosol] + H_c [cytosol]
   Genes: unknown gene

25. CustomReaction
   R 1 Aminopropan 2 yl phosphate p [periplasm] + H_p [periplasm] ⇌ R 1 Aminopropan 2 yl phosphate c [cytosol] + H_c [cytosol]
   Genes: unknown gene

26. CustomReaction
   5 Methylthioadenosine p [periplasm] + H_p [periplasm] ⇌ 5 Methylthioadenosine c [cytosol] + H_c [cytosol]
   Genes: unknown gene

27. CustomReaction
   Glycolaldehyde_p [periplasm] + H_p [periplasm] ⇌ Glycolaldehyde_c [cytosol] + H_c [cytosol]
   Genes: unknown gene

28. CustomReaction
   MTTL_p [periplasm] + H_p [periplasm] ⇌ MTTL_c [cytosol] + H_c [cytosol]
   Genes: unknown gene

29. CustomReaction
   H_p [periplasm] + meso Tartrate p [periplasm] ⇌ H_c [cytosol] + meso Tartrate c [cytosol]
   Genes: unknown gene

30. CustomReaction
   4 Coumarate p [periplasm] + H_p [periplasm] ⇌ 4 Coumarate c [cytosol] + H_c [cytosol]
   Genes: unknown gene

31. CustomReaction
   H_p [periplasm] + Selenide_p [periplasm] ⇌ H_c [cytosol] + Selenide_c [cytosol]
   Genes: unknown gene

32. CustomReaction
   5 Methylcytosine p [periplasm] + H_p [periplasm] ⇌ 5 Methylcytosine c [cytosol] + H_c [cytosol]
   Genes: unknown gene

33. CustomReaction
   Aminoacetaldehyde_p [periplasm] + H_p [periplasm] ⇌ Aminoacetaldehyde_c [cytosol] + H_c [cytosol]
   Genes: unknown gene

34. ethanolamine transport in via proton symport
   Aminoethanol_p [periplasm] + H_p [periplasm] ⇌ Aminoethanol_c [cytosol] + H_c [cytosol]
   Genes: unknown gene

35. CustomReaction
   5 Deoxyadenosine p [periplasm] + H_p [periplasm] ⇌ 5 Deoxyadenosine c [cytosol] + H_c [cytosol]
   Genes: unknown gene

36. CustomReaction
   3 Sulfopyruvate p [periplasm] + H_p [periplasm] ⇌ 3 Sulfopyruvate c [cytosol] + H_c [cytosol]
   Genes: unknown gene

37. CustomReaction
   4 Aminobutanal p [periplasm] + H_p [periplasm] ⇌ 4 Aminobutanal c [cytosol] + H_c [cytosol]
   Genes: unknown gene

38. CustomReaction
   3 UMP p [periplasm] + H_p [periplasm] ⇌ 3 UMP c [cytosol] + H_c [cytosol]
   Genes: unknown gene

39. CustomReaction
   Gp_p [periplasm] + H_p [periplasm] ⇌ Gp_c [cytosol] + H_c [cytosol]
   Genes: unknown gene

40. CustomReaction
   3 CMP p [periplasm] + H_p [periplasm] ⇌ 3 CMP c [cytosol] + H_c [cytosol]
   Genes: unknown gene

41. 2 Hydroxybutanoic acid transport via proton symport
   2 Hydroxybutyrate p [periplasm] + H_p [periplasm] ⇌ 2 Hydroxybutyrate c [cytosol] + H_c [cytosol]
   Genes: unknown gene

42. 2 Methylmaleate transport via proton symport
   Citraconate [periplasm] + H_p [periplasm] ⇌ Citraconate [cytosol] + H_c [cytosol]
   Genes: unknown gene

43. S S Tartaric acid transport via proton symport
   CPD1277 [periplasm] + H_p [periplasm] ⇌ CPD1276 [cytosol] + H_c [cytosol]
   Genes: unknown gene

44. 3 Oxalomalate transport via proton symport
   3 Oxalomalate p [periplasm] + H_p [periplasm] ⇌ 3 Oxalomalate c [cytosol] + H_c [cytosol]
   Genes: unknown gene

45. Palatinose transport via proton symport
   H_p [periplasm] + Palatinose_p [periplasm] ⇌ H_c [cytosol] + Palatinose_c [cytosol]
   Genes: unknown gene

46. R Tartaric acid transport via proton symport
   H_p [periplasm] + Tartrate_p [periplasm] ⇌ H_c [cytosol] + Tartrate_c [cytosol]
   Genes: unknown gene

47. S 2 Methylmalate transport via proton symport
   Citramalate [periplasm] + H_p [periplasm] ⇌ Citramalate [cytosol] + H_c [cytosol]
   Genes: unknown gene

48. Dextrin transport via proton symport
   Dextrin_p [periplasm] + H_p [periplasm] ⇌ Dextrin_c [cytosol] + H_c [cytosol]
   Genes: unknown gene

49. 4 Hydroxyphenylacetate transport via proton symport
   4 Hydroxyphenylacetate p [periplasm] + H_p [periplasm] ⇌ 4 Hydroxyphenylacetate c [cytosol] + H_c [cytosol]
   Genes: unknown gene

50. Tyramine transport via proton symport
   H_p [periplasm] + Tyramine_p [periplasm] ⇌ H_c [cytosol] + Tyramine_c [cytosol]
   Genes: unknown gene

51. Acetoin transport via proton symport
   ACTN_p [periplasm] + H_p [periplasm] ⇌ ACTN_c [cytosol] + H_c [cytosol]
   Genes: unknown gene

52. 5 Aminopentanoate transport via proton symport
   5 Aminopentanoate p [periplasm] + H_p [periplasm] ⇌ 5 Aminopentanoate c [cytosol] + H_c [cytosol]
   Genes: unknown gene

53. Malonate transport via proton symport
   H_p [periplasm] + Malonate_p [periplasm] ⇌ H_c [cytosol] + Malonate_c [cytosol]
   Genes: unknown gene

54. 4 Aminobutanoate transport via proton symport
   GABA_p [periplasm] + H_p [periplasm] ⇌ GABA_c [cytosol] + H_c [cytosol]
   Genes: unknown gene

55. D Galacturonate transport via proton symport
   D Galacturonate p [periplasm] + H_p [periplasm] ⇌ D Galacturonate c [cytosol] + H_c [cytosol]
   Genes: unknown gene

56. Inosine transport via proton symport
   H_p [periplasm] + Inosine_p [periplasm] ⇌ H_c [cytosol] + Inosine_c [cytosol]
   Genes: unknown gene

57. Thymidine transport via proton symport
   H_p [periplasm] + Thymidine_p [periplasm] ⇌ H_c [cytosol] + Thymidine_c [cytosol]
   Genes: unknown gene

58. Butanoic acid transport via proton symport
   Butyrate_p [periplasm] + H_p [periplasm] ⇌ Butyrate_c [cytosol] + H_c [cytosol]
   Genes: unknown gene

59. Acetoacetate transport via proton symport
   Acetoacetate_p [periplasm] + H_p [periplasm] ⇌ Acetoacetate_c [cytosol] + H_c [cytosol]
   Genes: unknown gene

60. � Hydroxy Butyric Acid transport via proton symport
   S 3 Hydroxybutanoate p [periplasm] + H_p [periplasm] ⇌ S 3 Hydroxybutanoate c [cytosol] + H_c [cytosol]
   Genes: unknown gene

61. 5 Dehydro D gluconate transport via proton symport
   5 Dehydrogluconate p [periplasm] + H_p [periplasm] ⇌ 5 Dehydrogluconate c [cytosol] + H_c [cytosol]
   Genes: unknown gene

62. D Galactonolactone transport via proton symport
   D Galactonolactone p [periplasm] + H_p [periplasm] ⇌ D Galactonolactone c [cytosol] + H_c [cytosol]
   Genes: unknown gene

63. Urate transport via proton symport
   H_p [periplasm] + Urate_p [periplasm] ⇌ H_c [cytosol] + Urate_c [cytosol]
   Genes: unknown gene

64. Xanthosine transport via proton symport
   H_p [periplasm] + Xanthosine_p [periplasm] ⇌ H_c [cytosol] + Xanthosine_c [cytosol]
   Genes: unknown gene

65. Guanosine transport via proton symport
   Guanosine_p [periplasm] + H_p [periplasm] ⇌ Guanosine_c [cytosol] + H_c [cytosol]
   Genes: unknown gene

66. Cytidine transport via proton symport
   Cytidine [periplasm] + H_p [periplasm] ⇌ Cytidine [cytosol] + H_c [cytosol]
   Genes: unknown gene

67. N Acetyl D glucosamine transport via proton symport
   N Acetyl D glucosamine p [periplasm] + H_p [periplasm] ⇌ N Acetyl D glucosamine c [cytosol] + H_c [cytosol]
   Genes: unknown gene

68. Agmatine transport via proton symport
   Agmatine_p [periplasm] + H_p [periplasm] ⇌ Agmatine_c [cytosol] + H_c [cytosol]
   Genes: unknown gene

69. L Citrulline transport via proton symport
   Citrulline_p [periplasm] + H_p [periplasm] ⇌ Citrulline_c [cytosol] + H_c [cytosol]
   Genes: unknown gene

70. D Glutamate transport via proton symport
   D Glutamate p [periplasm] + H_p [periplasm] ⇌ D Glutamate c [cytosol] + H_c [cytosol]
   Genes: unknown gene

71. L Tyrosine transport via proton symport
   H_p [periplasm] + L Tyrosine p [periplasm] ⇌ H_c [cytosol] + L Tyrosine c [cytosol]
   Genes: unknown gene

72. Histamine transport via proton symport
   H_p [periplasm] + Histamine_p [periplasm] ⇌ H_c [cytosol] + Histamine_c [cytosol]
   Genes: unknown gene

73. D Lysine transport via proton symport
   H_p [periplasm] + D Lysine p [periplasm] ⇌ H_c [cytosol] + D Lysine c [cytosol]
   Genes: unknown gene

74. D Asparagine transport via proton symport
   D Asparagine p [periplasm] + H_p [periplasm] ⇌ D Asparagine c [cytosol] + H_c [cytosol]
   Genes: unknown gene

75. Triphosphate transport via proton symport
   H_p [periplasm] + Triphosphate_p [periplasm] ⇌ H_c [cytosol] + Triphosphate_c [cytosol]
   Genes: unknown gene

76. Diphosphate transport via proton symport
   H_p [periplasm] + PPi_p [periplasm] ⇌ H_c [cytosol] + PPi_c [cytosol]
   Genes: unknown gene

77. Carbamoyl phosphate transport via proton symport
   Carbamoylphosphate_p [periplasm] + H_p [periplasm] ⇌ Carbamoylphosphate_c [cytosol] + H_c [cytosol]
   Genes: unknown gene

78. 2 Phospho D glycerate transport via proton symport
   2 Phospho D glycerate p [periplasm] + H_p [periplasm] ⇌ 2 Phospho D glycerate c [cytosol] + H_c [cytosol]
   Genes: unknown gene

79. GMP transport via proton symport
   GMP_p [periplasm] + H_p [periplasm] ⇌ GMP_c [cytosol] + H_c [cytosol]
   Genes: unknown gene

80. Phosphoenolpyruvate transport via proton symport
   H_p [periplasm] + Phosphoenolpyruvate_p [periplasm] ⇌ H_c [cytosol] + Phosphoenolpyruvate_c [cytosol]
   Genes: unknown gene

81. D Glucose 6 phosphate transport via proton symport
   D glucose 6 phosphate p [periplasm] + H_p [periplasm] ⇌ D glucose 6 phosphate c [cytosol] + H_c [cytosol]
   Genes: unknown gene

82. D Glucosamine 6 phosphate transport via proton symport
   D Glucosamine phosphate p [periplasm] + H_p [periplasm] ⇌ D Glucosamine phosphate c [cytosol] + H_c [cytosol]
   Genes: unknown gene

83. CMP transport via proton symport
   CMP_p [periplasm] + H_p [periplasm] ⇌ CMP_c [cytosol] + H_c [cytosol]
   Genes: unknown gene

84. D Mannose 6 phosphate transport via proton symport
   H_p [periplasm] + D mannose 6 phosphate p [periplasm] ⇌ H_c [cytosol] + D mannose 6 phosphate c [cytosol]
   Genes: unknown gene

85. O Phospho L serine transport via proton symport
   H_p [periplasm] + phosphoserine_p [periplasm] ⇌ H_c [cytosol] + phosphoserine_c [cytosol]
   Genes: unknown gene

86. UMP transport via proton symport
   H_p [periplasm] + UMP_p [periplasm] ⇌ H_c [cytosol] + UMP_c [cytosol]
   Genes: unknown gene

87. dTMP transport via proton symport
   dTMP_p [periplasm] + H_p [periplasm] ⇌ dTMP_c [cytosol] + H_c [cytosol]
   Genes: unknown gene

88. Trimetaphosphate transport via proton symport
   H_p [periplasm] + Trimetaphosphate_p [periplasm] ⇌ H_c [cytosol] + Trimetaphosphate_c [cytosol]
   Genes: unknown gene

89. Glycerol 2 phosphate transport via proton symport
   Glycerol 2 phosphate p [periplasm] + H_p [periplasm] ⇌ Glycerol 2 phosphate c [cytosol] + H_c [cytosol]
   Genes: unknown gene

90. 2 Phosphoglycolate transport via proton symport
   2 Phosphoglycolate p [periplasm] + H_p [periplasm] ⇌ 2 Phosphoglycolate c [cytosol] + H_c [cytosol]
   Genes: unknown gene

91. 6 Phospho D gluconate transport via proton symport
   6 Phospho D gluconate p [periplasm] + H_p [periplasm] ⇌ 6 Phospho D gluconate c [cytosol] + H_c [cytosol]
   Genes: unknown gene

92. 3 5 Cyclic CMP transport via proton symport
   3 5 Cyclic CMP p [periplasm] + H_p [periplasm] ⇌ 3 5 Cyclic CMP c [cytosol] + H_c [cytosol]
   Genes: unknown gene

93. L Arginine phosphate transport via proton symport
   Phosphoarginine_p [periplasm] + H_p [periplasm] ⇌ Phosphoarginine_c [cytosol] + H_c [cytosol]
   Genes: unknown gene

94. D O Phosphoserine transport via proton symport
   H_p [periplasm] + D O Phosphoserine p [periplasm] ⇌ H_c [cytosol] + D O Phosphoserine c [cytosol]
   Genes: unknown gene

95. Phosphotyrosine transport via proton symport
   H_p [periplasm] + Phosphotyrosine_p [periplasm] ⇌ H_c [cytosol] + Phosphotyrosine_c [cytosol]
   Genes: unknown gene

96. Phosphocreatine transport via proton symport
   Phosphocreatine [periplasm] + H_p [periplasm] ⇌ Phosphocreatine [cytosol] + H_c [cytosol]
   Genes: unknown gene

97. Ethanolamine phosphate transport via proton symport
   Phosphoethanolamine_p [periplasm] + H_p [periplasm] ⇌ Phosphoethanolamine_c [cytosol] + H_c [cytosol]
   Genes: unknown gene

98. Sulfur transport via proton symport
   H_p [periplasm] + S_p [periplasm] ⇌ H_c [cytosol] + S_c [cytosol]
   Genes: unknown gene

99. D Cysteine transport via proton symport
   D Cysteine p [periplasm] + H_p [periplasm] ⇌ D Cysteine c [cytosol] + H_c [cytosol]
   Genes: unknown gene

100. Tetrathionate transport via proton symport
   H_p [periplasm] + Tetrathionate_p [periplasm] ⇌ H_c [cytosol] + Tetrathionate_c [cytosol]
   Genes: unknown gene

101. 2 Deoxy D glucose 6 phosphate transport via proton symport
   2 Deoxy D glucose 6 phosphate p [periplasm] + H_p [periplasm] ⇌ 2 Deoxy D glucose 6 phosphate c [cytosol] + H_c [cytosol]
   Genes: unknown gene

102. 2 Deoxy D glucose transport via proton symport
   2 Deoxy D glucose p [periplasm] + H_p [periplasm] ⇌ 2 Deoxy D glucose c [cytosol] + H_c [cytosol]
   Genes: unknown gene

103. 3 Hydroxypropanoate transport via proton symport
   Hydracrylic_acid [periplasm] + H_p [periplasm] ⇌ Hydracrylic_acid [cytosol] + H_c [cytosol]
   Genes: unknown gene

104. Glycogen_transport
   Glycogen_p [periplasm] + H_p [periplasm] ⇌ Glycogen_c [cytosol] + H_c [cytosol]
   Genes: unknown gene

105. Creatine transport via proton symport
   Creatine [periplasm] + H_p [periplasm] ⇌ Creatine [cytosol] + H_c [cytosol]
   Genes: unknown gene

106. Phosphonoacetate transport via proton symport
   Fosfonet [periplasm] + H_p [periplasm] ⇌ Fosfonet [cytosol] + H_c [cytosol]
   Genes: unknown gene

107. L Threonine O 3 phosphate transport via proton symport
   H_p [periplasm] + L Threonine phosphate p [periplasm] ⇌ H_c [cytosol] + L Threonine phosphate c [cytosol]
   Genes: unknown gene

108. L Cystathionine transport via proton symport
   Cystathionine [periplasm] + H_p [periplasm] ⇌ Cystathionine [cytosol] + H_c [cytosol]
   Genes: unknown gene

109. Hypotaurine transport via proton symport
   Hypotaurine [periplasm] + H_p [periplasm] ⇌ Hypotaurine [cytosol] + H_c [cytosol]
   Genes: unknown gene

110. D Galactarate transport via proton symport
   D Mucic acid p [periplasm] + H_p [periplasm] ⇌ D Mucic acid c [cytosol] + H_c [cytosol]
   Genes: unknown gene

111. protein Npi phospho L histidine sugar phosphotransferase
   D Fructose p [periplasm] + Phosphoenolpyruvate_c [cytosol] ⇌ D fructose 1 phosphate c [cytosol] + Pyruvate_c [cytosol]
   Genes: RSP_1786 and RSP_1788

112. CustomReaction
   2 Na_p [periplasm] + Pyruvate_p [periplasm] ⇌ 2 Na_c [cytosol] + Pyruvate_c [cytosol]
   Genes: RSP_0097 and RSP_6094 and RSP_0099

113. CustomReaction
   2 Oxovalerate p [periplasm] + 2 Na_p [periplasm] ⇌ 2 Oxovalerate c [cytosol] + 2 Na_c [cytosol]
   Genes: RSP_0097 and RSP_6094 and RSP_0099

114. CustomReaction
   L Malate p [periplasm] + 2 Na_p [periplasm] ⇌ L Malate c [cytosol] + 2 Na_c [cytosol]
   Genes: RSP_0910

115. CustomReaction
   Fumarate_p [periplasm] + 2 Na_p [periplasm] ⇌ Fumarate_c [cytosol] + 2 Na_c [cytosol]
   Genes: RSP_0910

116. calcium sodium antiporter 1 1
   Ca2_c [cytosol] + Na_p [periplasm] ⇌ Ca2_p [periplasm] + Na_c [cytosol]
   Genes: RSP_2638

117. calcium Ca2 transport via diffusion extracellular to periplasm
   Ca2_e [extracellular] ⇌ Ca2_p [periplasm]
   Genes: RSP_0842

118. CustomReaction
   Na_p [periplasm] + Sulfate_p [periplasm] ⇌ Na_c [cytosol] + Sulfate_c [cytosol]
   Genes: RSP_3330 or RSP_0656

119. CustomReaction
   D Malate p [periplasm] + 2 Na_p [periplasm] ⇌ D Malate c [cytosol] + 2 Na_c [cytosol]
   Genes: RSP_0910

120. Allantoin transport via proton symport
   Allantoin_p [periplasm] + Na_p [periplasm] ⇌ Allantoin_c [cytosol] + Na_c [cytosol]
   Genes: RSP_3174

121. maltose alpha D glucosylmutase
   D Mannose p [periplasm] + Phosphoenolpyruvate_c [cytosol] → D mannose 6 phosphate c [cytosol] + Pyruvate_c [cytosol]
   Genes: RSP_1685

122. iron III transport via ABC system periplasm to cytoplasm
   ATP_c [cytosol] + Iron (Fe3+) [periplasm] + H2O_c [cytosol] → ADP_c [cytosol] + Iron (Fe3+) [cytosol] + H_c [cytosol] + Phosphate_c [cytosol]
   Genes: (RSP_3413 and RSP_3414 and RSP_3415 and RSP_3416) or (RSP_3392 and RSP_3391 and RSP_3390) or (RSP_2403 and RSP_2404 and RSP_2405) or (RSP_1439 and RSP_1437 and RSP_1438) or (RSP_3079 and RSP_3220 and RSP_3222 and RSP_3221)

123. Glycine betaine transport via ABC system periplasm
   ATP_c [cytosol] + BET_p [periplasm] + H2O_c [cytosol] → ADP_c [cytosol] + BET_c [cytosol] + H_c [cytosol] + Phosphate_c [cytosol]
   Genes: (RSP_3059 and RSP_3058 and RSP_3057) or (RSP_3998 and RSP_3999 and RSP_4000)

124. L proline transport via ABC system periplasm
   ATP_c [cytosol] + H2O_c [cytosol] + L Proline p [periplasm] → ADP_c [cytosol] + H_c [cytosol] + Phosphate_c [cytosol] + L Proline c [cytosol]
   Genes: RSP_2181 and RSP_2180 and RSP_2179

125. choline transport via ABC system periplasm
   ATP_c [cytosol] + Choline_p [periplasm] + H2O_c [cytosol] → ADP_c [cytosol] + Choline_c [cytosol] + H_c [cytosol] + Phosphate_c [cytosol]
   Genes: RSP_2181 and RSP_2180 and RSP_2179

126. CustomReaction
   ATP_c [cytosol] + H2O_c [cytosol] + Sorbitol_p [periplasm] → ADP_c [cytosol] + H_c [cytosol] + Phosphate_c [cytosol] + Sorbitol_c [cytosol]
   Genes: (RSP_0091 and RSP_0092 and RSP_0093 and RSP_0094) or (RSP_4037 and RSP_4035 and RSP_4034)

127. CustomReaction
   ATP_c [cytosol] + H2O_c [cytosol] + D Mannitol p [periplasm] → ADP_c [cytosol] + H_c [cytosol] + D Mannitol c [cytosol] + Phosphate_c [cytosol]
   Genes: (RSP_0091 and RSP_0092 and RSP_0093 and RSP_0094) or (RSP_4037 and RSP_4035 and RSP_4034)

128. L asparagine transport via ABC system periplasm
   L Asparagine p [periplasm] + ATP_c [cytosol] + H2O_c [cytosol] → ADP_c [cytosol] + L Asparagine c [cytosol] + H_c [cytosol] + Phosphate_c [cytosol]
   Genes: RSP_0346 and RSP_0347 and RSP_0348 and RSP_0349

129. D alanyl D alanine DalaDala transport via ABC system periplasm
   Ala Ala p [periplasm] + ATP_c [cytosol] + H2O_c [cytosol] → ADP_c [cytosol] + Ala Ala c [cytosol] + H_c [cytosol] + Phosphate_c [cytosol]
   Genes: (RSP_0804 and RSP_0805 and RSP_0806 and RSP_0807) or (RSP_0803 and RSP_0805 and RSP_0806 and RSP_0807) or (RSP_1451 and RSP_1452 and RSP_1453 and RSP_1454) or (RSP_3524 and RSP_3523 and RSP_3522 and RSP_3520) or (RSP_3525 and RSP_3523 and RSP_3522 and RSP_3520) or (RSP_3248 and RSP_3249 and RSP_3250 and RSP_3251) or (RSP_3255 and RSP_3257 and RSP_3258 and RSP_3252) or (RSP_0704 and RSP_0703 and RSP_0702 and RSP_0701) or (RSP_3231 and RSP_3232 and RSP_3235 and RSP_3236) or (RSP_3231 and RSP_3232 and RSP_3235 and RSP_3235) or (RSP_2702 and RSP_2700 and RSP_2701 and unknown gene)

130. thiosulfate transport via ABC system periplasm
   ATP_c [cytosol] + H2O_c [cytosol] + H2S2O3_p [periplasm] → ADP_c [cytosol] + H_c [cytosol] + Phosphate_c [cytosol] + H2S2O3_c [cytosol]
   Genes: (RSP_3696 and RSP_3697 and RSP_3698 and RSP_3699) or (RSP_3858 and RSP_3861 and RSP_3860 and RSP_3859)

131. thiamine transport via ABC system periplasm
   ATP_c [cytosol] + H2O_c [cytosol] + Thiamin_p [periplasm] → ADP_c [cytosol] + H_c [cytosol] + Phosphate_c [cytosol] + Thiamin_c [cytosol]
   Genes: RSP_1391 and RSP_1392 and RSP_1393

132. putrescine transport via ABC system periplasm
   ATP_c [cytosol] + H2O_c [cytosol] + Putrescine_p [periplasm] → ADP_c [cytosol] + H_c [cytosol] + Phosphate_c [cytosol] + Putrescine_c [cytosol]
   Genes: (RSP_2397 and RSP_2398 and RSP_2399 and RSP_2400) or (RSP_3337 and RSP_3335 and RSP_3336 and RSP_3338) or (RSP_0016 and RSP_0017 and RSP_0015 and RSP_0161) or (RSP_2158 and RSP_2156 and RSP_2157 and RSP_2159) or (RSP_3038 and RSP_3039 and RSP_3040 and RSP_3041)

133. spermidine transport via ABC system periplasm
   ATP_c [cytosol] + H2O_c [cytosol] + Spermidine_p [periplasm] → ADP_c [cytosol] + H_c [cytosol] + Phosphate_c [cytosol] + Spermidine_c [cytosol]
   Genes: (RSP_3337 and RSP_3335 and RSP_3336 and RSP_3338) or (RSP_0016 and RSP_0017 and RSP_0015 and RSP_0161) or (RSP_2158 and RSP_2156 and RSP_2157 and RSP_2159) or (RSP_3038 and RSP_3039 and RSP_3040 and RSP_3041)

134. maltose transport via ABC system periplasm
   ATP_c [cytosol] + H2O_c [cytosol] + Maltose_p [periplasm] → ADP_c [cytosol] + H_c [cytosol] + Maltose_c [cytosol] + Phosphate_c [cytosol]
   Genes: (RSP_3941 and RSP_3942 and RSP_3943 and RSP_3948) or (RSP_2870 and RSP_2871 and RSP_2872 and RSP_2873)

135. sn Glycerol 3 phosphate transport via ABC system periplasm
   ATP_c [cytosol] + Glycerol 3 phosphate p [periplasm] + H2O_c [cytosol] → ADP_c [cytosol] + Glycerol 3 phosphate c [cytosol] + H_c [cytosol] + Phosphate_c [cytosol]
   Genes: (RSP_3287 and RSP_3288 and RSP_3289 and RSP_3290) or (RSP_3672 and RSP_3673 and RSP_3674 and RSP_3677)

136. CustomReaction
   ATP_c [cytosol] + Glycerol_p [periplasm] + H2O_c [cytosol] → ADP_c [cytosol] + Glycerol_c [cytosol] + H_c [cytosol] + Phosphate_c [cytosol]
   Genes: (RSP_2663 and RSP_2665 and RSP_2666 and RSP_2667) or (RSP_2663 and RSP_2665 and RSP_2666 and RSP_2669)

137. D ribose transport via ABC system periplasm
   ATP_c [cytosol] + H2O_c [cytosol] + D Ribose p [periplasm] → ADP_c [cytosol] + H_c [cytosol] + Phosphate_c [cytosol] + D Ribose c [cytosol]
   Genes: (RSP_6150 and RSP_1247 and RSP_1249) or (RSP_2365 and RSP_2367 and RSP_2366 and RSP_2368) or (RSP_3732 and RSP_3735 and RSP_3734 and RSP_3733) or (RSP_3687 and RSP_3689 and RSP_3688)

138. D xylose transport via ABC system periplasm
   ATP_c [cytosol] + H2O_c [cytosol] + Xylose_p [periplasm] → ADP_c [cytosol] + H_c [cytosol] + Phosphate_c [cytosol] + Xylose_c [cytosol]
   Genes: (RSP_1178 and RSP_1179 and RSP_1180) or (RSP_3701 and RSP_3703 and RSP_3702)

139. CustomReaction
   ATP_c [cytosol] + D Fructose p [periplasm] + H2O_c [cytosol] → ADP_c [cytosol] + D Fructose c [cytosol] + H_c [cytosol] + Phosphate_c [cytosol]
   Genes: RSP_0990 and RSP_0989 and RSP_0988

140. phosphate transport via ABC system uptake periplasm
   ATP_c [cytosol] + H2O_c [cytosol] + Phosphate_p [periplasm] → ADP_c [cytosol] + H_c [cytosol] + 2 Phosphate_c [cytosol]
   Genes: RSP_2601 and RSP_2602 and RSP_2603 and RSP_2604

141. L histidine transport via ABC system periplasm
   ATP_c [cytosol] + H2O_c [cytosol] + L Histidine p [periplasm] → ADP_c [cytosol] + H_c [cytosol] + L Histidine c [cytosol] + Phosphate_c [cytosol]
   Genes: RSP_3457 and RSP_3459 and RSP_3458 and RSP_3460

142. L lysine transport via ABC system periplasm
   ATP_c [cytosol] + H2O_c [cytosol] + L Lysine p [periplasm] → ADP_c [cytosol] + H_c [cytosol] + L Lysine c [cytosol] + Phosphate_c [cytosol]
   Genes: RSP_3457 and RSP_3459 and RSP_3458 and RSP_3460

143. L cysteine uptake via ABC system periplasm
   ATP_c [cytosol] + L Cysteine p [periplasm] + H2O_c [cytosol] → ADP_c [cytosol] + L Cysteine c [cytosol] + H_c [cytosol] + Phosphate_c [cytosol]
   Genes: RSP_3742 and RSP_3744 and RSP_3745

144. D Alanine ABC transporter
   D Alanine p [periplasm] + ATP_c [cytosol] + H2O_c [cytosol] → ADP_c [cytosol] + D Alanine c [cytosol] + H_c [cytosol] + Phosphate_c [cytosol]
   Genes: unknown gene

145. L alanine transport via ABC system periplasm
   L Alanine p [periplasm] + ATP_c [cytosol] + H2O_c [cytosol] → ADP_c [cytosol] + L Alanine c [cytosol] + H_c [cytosol] + Phosphate_c [cytosol]
   Genes: unknown gene

146. glycine transport via ABC system
   ATP_c [cytosol] + Glycine_p [periplasm] + H2O_c [cytosol] → ADP_c [cytosol] + Glycine_c [cytosol] + H_c [cytosol] + Phosphate_c [cytosol]
   Genes: unknown gene

147. L leucine transport via ABC system periplasm
   ATP_c [cytosol] + H2O_c [cytosol] + L Leucine p [periplasm] → ADP_c [cytosol] + H_c [cytosol] + L Leucine c [cytosol] + Phosphate_c [cytosol]
   Genes: (RSP_3968 and RSP_3967 and RSP_3966 and RSP_3964) or (RSP_3968 and RSP_3967 and RSP_3966 and RSP_3965) or (RSP_3297 and RSP_3294 and RSP_3293 and RSP_3295) or (RSP_3297 and RSP_3294 and RSP_3293 and RSP_3296) or (RSP_2923 and RSP_2926 and RSP_2927 and RSP_2925) or (RSP_2923 and RSP_2926 and RSP_2927 and RSP_2924) or (RSP_2275 and RSP_2277 and RSP_2276 and RSP_2274) or (RSP_2275 and RSP_2277 and RSP_2276 and RSP_2278) or (RSP_1290 and RSP_1291 and RSP_1289 and RSP_1287) or (RSP_1290 and RSP_1291 and RSP_1289 and RSP_1288) or (RSP_0301 and RSP_0300 and RSP_0299 and RSP_0297) or (RSP_0301 and RSP_0300 and RSP_0299 and RSP_0298)

Subsystem: Transport